AGORA2 Streptococcus mutans M230: Cholesterol metabolism
Organism: Streptococcus mutans M230
3 reactions and 2 genes.

1. Dimethylallyltranstransferase, EC 2.5.1.1
   Dimethylallyl diphosphate + Isopentenyl diphosphate => Geranyl diphosphate + Diphosphate  (cytosol)
   Genes: SMU108_RS05815 and unknown genes

2. Geranyltranstransferase, EC 2.5.1.10
   Geranyl diphosphate + Isopentenyl diphosphate => Farnesyl diphosphate + Diphosphate  (cytosol)
   Genes: (SMU108_RS05815 and unknown genes or SMU108_RS05815

3. Farnesyltranstransferase (Trans, Trans, Cis-Geranylgeranyl Diphosphate-Generating), EC 2.5.1.-
   Farnesyl diphosphate + Isopentenyl diphosphate => Diphosphate + trans,trans,cis-Geranylgeranyl diphosphate  (cytosol)
   Genes: SMU108_RS02925

Genes: SMU108_RS05815, SMU108_RS02925